Fatty acid metabolism - Streptomyces fradiae
KEGG pathway sfb01212
Organism: Streptomyces fradiae (Prokaryotes > Bacteria > Actinomycetota > Streptomyces)
Genes are placed on KEGG's reference pathway by orthology. The organism may not use every step.
Only part of this genome's gene assignments is listed here.
Class: Pathway map

beta-Oxidation (module M00087, complete in this genome)
(1) Palmitoyl-CoA => trans-Hexadec-2-enoyl-CoA. Palmitoyl-CoA + FAD <=> trans-Hexadec-2-enoyl-CoA + FADH2 (R01279, EC 1.3.8.7, 1.3.8.8). Catalysed by acyl-CoA dehydrogenase: CP974_04840, CP974_27985; long-chain-acyl-CoA dehydrogenase: CP974_10210, CP974_26760.
(2) trans-Hexadec-2-enoyl-CoA <=> (S)-3-Hydroxyhexadecanoyl-CoA. (S)-3-Hydroxyhexadecanoyl-CoA <=> trans-Hexadec-2-enoyl-CoA + H2O (R04738, EC 4.2.1.17). Catalysed by enoyl-CoA hydratase: CP974_21785; 3-hydroxyacyl-CoA dehydrogenase / enoyl-CoA hydratase / 3-hydroxybutyryl-CoA epimerase: CP974_26770.
(3) (S)-3-Hydroxyhexadecanoyl-CoA <=> 3-Oxopalmitoyl-CoA. (S)-3-Hydroxyhexadecanoyl-CoA + NAD+ <=> 3-Oxopalmitoyl-CoA + NADH + H+ (R04737, EC 1.1.1.35). Catalysed by 3-hydroxyacyl-CoA dehydrogenase / enoyl-CoA hydratase / 3-hydroxybutyryl-CoA epimerase: CP974_26770.
(4) 3-Oxopalmitoyl-CoA <=> Tetradecanoyl-CoA + Acetyl-CoA. Tetradecanoyl-CoA + Acetyl-CoA <=> CoA + 3-Oxopalmitoyl-CoA (R03991, EC 2.3.1.16). Catalysed by acetyl-CoA acyltransferase: CP974_24880.
(5) Tetradecanoyl-CoA => trans-Tetradec-2-enoyl-CoA. Tetradecanoyl-CoA + FAD <=> trans-Tetradec-2-enoyl-CoA + FADH2 (R03990, EC 1.3.8.7, 1.3.8.8). Catalysed by acyl-CoA dehydrogenase: CP974_04840, CP974_27985; long-chain-acyl-CoA dehydrogenase: CP974_10210, CP974_26760.
(6) trans-Tetradec-2-enoyl-CoA <=> (S)-3-Hydroxytetradecanoyl-CoA. (S)-3-Hydroxytetradecanoyl-CoA <=> trans-Tetradec-2-enoyl-CoA + H2O (R04740, EC 4.2.1.17). Catalysed by enoyl-CoA hydratase: CP974_21785; 3-hydroxyacyl-CoA dehydrogenase / enoyl-CoA hydratase / 3-hydroxybutyryl-CoA epimerase: CP974_26770.
(7) (S)-3-Hydroxytetradecanoyl-CoA <=> 3-Oxotetradecanoyl-CoA. (S)-3-Hydroxytetradecanoyl-CoA + NAD+ <=> 3-Oxotetradecanoyl-CoA + NADH (R04739, EC 1.1.1.35). Catalysed by 3-hydroxyacyl-CoA dehydrogenase / enoyl-CoA hydratase / 3-hydroxybutyryl-CoA epimerase: CP974_26770.
(8) 3-Oxotetradecanoyl-CoA <=> Lauroyl-CoA + Acetyl-CoA. Lauroyl-CoA + Acetyl-CoA <=> CoA + 3-Oxotetradecanoyl-CoA (R03858, EC 2.3.1.16). Catalysed by acetyl-CoA acyltransferase: CP974_24880.
(9) Lauroyl-CoA => 2-trans-Dodecenoyl-CoA. Lauroyl-CoA + FAD <=> 2-trans-Dodecenoyl-CoA + FADH2 (R03857, EC 1.3.8.7, 1.3.8.8). Catalysed by acyl-CoA dehydrogenase: CP974_04840, CP974_27985; long-chain-acyl-CoA dehydrogenase: CP974_10210, CP974_26760.
(10) 2-trans-Dodecenoyl-CoA <=> (S)-3-Hydroxydodecanoyl-CoA. (S)-3-Hydroxydodecanoyl-CoA <=> 2-trans-Dodecenoyl-CoA + H2O (R04170, EC 4.2.1.17). Catalysed by enoyl-CoA hydratase: CP974_21785; 3-hydroxyacyl-CoA dehydrogenase / enoyl-CoA hydratase / 3-hydroxybutyryl-CoA epimerase: CP974_26770.
(11) (S)-3-Hydroxydodecanoyl-CoA <=> 3-Oxododecanoyl-CoA. (S)-3-Hydroxydodecanoyl-CoA + NAD+ <=> 3-Oxododecanoyl-CoA + NADH + H+ (R04741, EC 1.1.1.35). Catalysed by 3-hydroxyacyl-CoA dehydrogenase / enoyl-CoA hydratase / 3-hydroxybutyryl-CoA epimerase: CP974_26770.
(12) 3-Oxododecanoyl-CoA <=> Decanoyl-CoA + Acetyl-CoA. Decanoyl-CoA + Acetyl-CoA <=> CoA + 3-Oxododecanoyl-CoA (R04742, EC 2.3.1.16). Catalysed by acetyl-CoA acyltransferase: CP974_24880.
(13) Decanoyl-CoA => trans-Dec-2-enoyl-CoA. Decanoyl-CoA + FAD <=> trans-Dec-2-enoyl-CoA + FADH2 (R04754, EC 1.3.8.7, 1.3.8.8). Catalysed by acyl-CoA dehydrogenase: CP974_04840, CP974_27985; long-chain-acyl-CoA dehydrogenase: CP974_10210, CP974_26760.
(14) trans-Dec-2-enoyl-CoA <=> (S)-Hydroxydecanoyl-CoA. (S)-Hydroxydecanoyl-CoA <=> trans-Dec-2-enoyl-CoA + H2O (R04744, EC 4.2.1.17). Catalysed by enoyl-CoA hydratase: CP974_21785; 3-hydroxyacyl-CoA dehydrogenase / enoyl-CoA hydratase / 3-hydroxybutyryl-CoA epimerase: CP974_26770.
(15) (S)-Hydroxydecanoyl-CoA <=> 3-Oxodecanoyl-CoA. Reaction R04743.
(16) 3-Oxodecanoyl-CoA <=> Octanoyl-CoA + Acetyl-CoA. Octanoyl-CoA + Acetyl-CoA <=> CoA + 3-Oxodecanoyl-CoA (R03778, EC 2.3.1.16). Catalysed by acetyl-CoA acyltransferase: CP974_24880.
(17) Octanoyl-CoA => trans-Oct-2-enoyl-CoA. Octanoyl-CoA + FAD <=> trans-Oct-2-enoyl-CoA + FADH2 (R03777, EC 1.3.8.7, 1.3.8.8). Catalysed by acyl-CoA dehydrogenase: CP974_04840, CP974_27985; long-chain-acyl-CoA dehydrogenase: CP974_10210, CP974_26760.
(18) trans-Oct-2-enoyl-CoA <=> (S)-3-Hydroxyoctanoyl-CoA. (S)-3-Hydroxyoctanoyl-CoA <=> trans-Oct-2-enoyl-CoA + H2O (R04746, EC 4.2.1.17). Catalysed by enoyl-CoA hydratase: CP974_21785; 3-hydroxyacyl-CoA dehydrogenase / enoyl-CoA hydratase / 3-hydroxybutyryl-CoA epimerase: CP974_26770.
(19) (S)-3-Hydroxyoctanoyl-CoA <=> 3-Oxooctanoyl-CoA. (S)-3-Hydroxyoctanoyl-CoA + NAD+ <=> 3-Oxooctanoyl-CoA + NADH + H+ (R04745, EC 1.1.1.35). Catalysed by 3-hydroxyacyl-CoA dehydrogenase / enoyl-CoA hydratase / 3-hydroxybutyryl-CoA epimerase: CP974_26770.
(20) 3-Oxooctanoyl-CoA <=> Hexanoyl-CoA + Acetyl-CoA. Hexanoyl-CoA + Acetyl-CoA <=> CoA + 3-Oxooctanoyl-CoA (R04747, EC 2.3.1.16). Catalysed by acetyl-CoA acyltransferase: CP974_24880.
(21) Hexanoyl-CoA => trans-Hex-2-enoyl-CoA. Hexanoyl-CoA + FAD <=> trans-Hex-2-enoyl-CoA + FADH2 (R04751, EC 1.3.8.7, 1.3.8.8). Catalysed by acyl-CoA dehydrogenase: CP974_04840, CP974_27985; long-chain-acyl-CoA dehydrogenase: CP974_10210, CP974_26760.
(22) trans-Hex-2-enoyl-CoA <=> (S)-Hydroxyhexanoyl-CoA. (S)-Hydroxyhexanoyl-CoA <=> trans-Hex-2-enoyl-CoA + H2O (R04749, EC 4.2.1.17). Catalysed by enoyl-CoA hydratase: CP974_21785; 3-hydroxyacyl-CoA dehydrogenase / enoyl-CoA hydratase / 3-hydroxybutyryl-CoA epimerase: CP974_26770.
(23) (S)-Hydroxyhexanoyl-CoA <=> 3-Oxohexanoyl-CoA. (S)-Hydroxyhexanoyl-CoA + NAD+ <=> 3-Oxohexanoyl-CoA + NADH + H+ (R04748, EC 1.1.1.35). Catalysed by 3-hydroxyacyl-CoA dehydrogenase / enoyl-CoA hydratase / 3-hydroxybutyryl-CoA epimerase: CP974_26770.
(24) 3-Oxohexanoyl-CoA <=> Butanoyl-CoA + Acetyl-CoA. Acetyl-CoA + Butanoyl-CoA <=> CoA + 3-Oxohexanoyl-CoA (R01177, EC 2.3.1.16, 2.3.1.9). Catalysed by acetyl-CoA C-acetyltransferase: CP974_11600, CP974_21555, CP974_26765; acetyl-CoA acyltransferase: CP974_24880.
(25) Butanoyl-CoA <=> Crotonoyl-CoA. Butanoyl-CoA + FAD <=> FADH2 + Crotonoyl-CoA (R01175, EC 1.3.8.7). Catalysed by acyl-CoA dehydrogenase: CP974_04840, CP974_27985.
(26) Crotonoyl-CoA <=> (S)-3-Hydroxybutanoyl-CoA. (S)-3-Hydroxybutanoyl-CoA <=> Crotonoyl-CoA + H2O (R03026, EC 4.2.1.17). Catalysed by enoyl-CoA hydratase: CP974_21785; 3-hydroxyacyl-CoA dehydrogenase / enoyl-CoA hydratase / 3-hydroxybutyryl-CoA epimerase: CP974_26770.
(27) (S)-3-Hydroxybutanoyl-CoA <=> Acetoacetyl-CoA. (S)-3-Hydroxybutanoyl-CoA + NAD+ <=> Acetoacetyl-CoA + NADH + H+ (R01975, EC 1.1.1.35). Catalysed by 3-hydroxyacyl-CoA dehydrogenase / enoyl-CoA hydratase / 3-hydroxybutyryl-CoA epimerase: CP974_26770.
(28) Acetoacetyl-CoA <=> Acetyl-CoA. 2 Acetyl-CoA <=> CoA + Acetoacetyl-CoA (R00238, EC 2.3.1.16, 2.3.1.9). Catalysed by acetyl-CoA C-acetyltransferase: CP974_11600, CP974_21555, CP974_26765; acetyl-CoA acyltransferase: CP974_24880.

Fatty acid biosynthesis, initiation (module M00082, partly present)
(1) Acetyl-CoA => Malonyl-CoA. ATP + Acetyl-CoA + HCO3- <=> ADP + Orthophosphate + Malonyl-CoA (R00742, EC 6.4.1.2). Catalysed by acetyl-CoA/propionyl-CoA/long-chain acyl-CoA carboxylase, biotin carboxylase, biotin carboxyl carrier protein: CP974_19565.
(2) Malonyl-CoA => Malonyl-[acyl-carrier protein]. Malonyl-CoA + Acyl-carrier protein <=> CoA + Malonyl-[acyl-carrier protein] (R01626, EC 2.3.1.39). Catalysed by [acyl-carrier-protein] S-malonyltransferase: CP974_08705.
(3) From the substrate of step 1: Acetyl-CoA => Acetyl-[acyl-carrier protein]. Reaction R01624.
(4) Acetyl-[acyl-carrier protein] + Malonyl-[acyl-carrier protein] => Acetoacetyl-[acp]. Acetyl-[acyl-carrier protein] + Malonyl-[acyl-carrier protein] <=> Acetoacetyl-[acp] + CO2 + Acyl-carrier protein (R04355, EC 2.3.1.179). Catalysed by 3-oxoacyl-[acyl-carrier-protein] synthase II: fabF (CP974_08720).
- Alternative to steps 3-4: Acetyl-CoA + Malonyl-[acyl-carrier protein] => Acetoacetyl-[acp]. Acetyl-CoA + Malonyl-[acyl-carrier protein] <=> Acetoacetyl-[acp] + CoA + CO2 (R10707, EC 2.3.1.180). Catalysed by 3-oxoacyl-[acyl-carrier-protein] synthase III: CP974_00010, CP974_08710, CP974_22645, CP974_26580, fabH (CP974_29285).

Further reactions
- Acetoacetyl-[acp] => (3R)-3-Hydroxybutanoyl-[acyl-carrier protein]. (3R)-3-Hydroxybutanoyl-[acyl-carrier protein] + NADP+ <=> Acetoacetyl-[acp] + NADPH + H+ (R04533, EC 1.1.1.100). Catalysed by 3-oxoacyl-[acyl-carrier protein] reductase: CP974_03215, fabG (CP974_05415), CP974_05545, CP974_12715, CP974_19460.
- Butyryl-[acp] + Malonyl-[acyl-carrier protein] => 3-Oxohexanoyl-[acp]. Butyryl-[acp] + Malonyl-[acyl-carrier protein] <=> 3-Oxohexanoyl-[acp] + CO2 + Acyl-carrier protein (R04952, EC 2.3.1.179). Catalysed by 3-oxoacyl-[acyl-carrier-protein] synthase II: fabF.
- 3-Oxohexanoyl-[acp] => (3R)-3-Hydroxyhexanoyl-[acyl-carrier protein]. (3R)-3-Hydroxyhexanoyl-[acyl-carrier protein] + NADP+ <=> 3-Oxohexanoyl-[acp] + NADPH + H+ (R04953, EC 1.1.1.100). Catalysed by 3-oxoacyl-[acyl-carrier protein] reductase: CP974_03215, fabG, CP974_05545, CP974_12715, CP974_19460.
- Hexanoyl-[acp] + Malonyl-[acyl-carrier protein] => 3-Oxooctanoyl-[acp]. Hexanoyl-[acp] + Malonyl-[acyl-carrier protein] <=> 3-Oxooctanoyl-[acp] + CO2 + Acyl-carrier protein (R04957, EC 2.3.1.179). Catalysed by 3-oxoacyl-[acyl-carrier-protein] synthase II: fabF.
- 3-Oxooctanoyl-[acp] => (3R)-3-Hydroxyoctanoyl-[acyl-carrier protein]. (3R)-3-Hydroxyoctanoyl-[acyl-carrier protein] + NADP+ <=> 3-Oxooctanoyl-[acp] + NADPH + H+ (R04536, EC 1.1.1.100). Catalysed by 3-oxoacyl-[acyl-carrier protein] reductase: CP974_03215, fabG, CP974_05545, CP974_12715, CP974_19460.
- Octanoyl-[acp] + Malonyl-[acyl-carrier protein] => 3-Oxodecanoyl-[acp]. Octanoyl-[acp] + Malonyl-[acyl-carrier protein] <=> 3-Oxodecanoyl-[acp] + CO2 + Acyl-carrier protein (R04960, EC 2.3.1.179). Catalysed by 3-oxoacyl-[acyl-carrier-protein] synthase II: fabF.
- 3-Oxodecanoyl-[acp] => (3R)-3-Hydroxydecanoyl-[acyl-carrier protein]. (3R)-3-Hydroxydecanoyl-[acyl-carrier protein] + NADP+ <=> 3-Oxodecanoyl-[acp] + NADPH (R04534, EC 1.1.1.100). Catalysed by 3-oxoacyl-[acyl-carrier protein] reductase: CP974_03215, fabG, CP974_05545, CP974_12715, CP974_19460.
- Decanoyl-[acp] + Malonyl-[acyl-carrier protein] => 3-Oxododecanoyl-[acp]. Decanoyl-[acp] + Malonyl-[acyl-carrier protein] <=> 3-Oxododecanoyl-[acp] + CO2 + Acyl-carrier protein (R04963, EC 2.3.1.179). Catalysed by 3-oxoacyl-[acyl-carrier-protein] synthase II: fabF.
- 3-Oxododecanoyl-[acp] => (3R)-3-Hydroxydodecanoyl-[acyl-carrier protein]. (3R)-3-Hydroxydodecanoyl-[acyl-carrier protein] + NADP+ <=> 3-Oxododecanoyl-[acp] + NADPH + H+ (R04964, EC 1.1.1.100). Catalysed by 3-oxoacyl-[acyl-carrier protein] reductase: CP974_03215, fabG, CP974_05545, CP974_12715, CP974_19460.
- Dodecanoyl-[acyl-carrier protein] + Malonyl-[acyl-carrier protein] => 3-Oxotetradecanoyl-[acp]. Dodecanoyl-[acyl-carrier protein] + Malonyl-[acyl-carrier protein] <=> 3-Oxotetradecanoyl-[acp] + CO2 + Acyl-carrier protein (R04726, EC 2.3.1.179). Catalysed by 3-oxoacyl-[acyl-carrier-protein] synthase II: fabF.
- 3-Oxotetradecanoyl-[acp] => (3R)-3-Hydroxytetradecanoyl-[acyl-carrier protein]. (3R)-3-Hydroxytetradecanoyl-[acyl-carrier protein] + NADP+ <=> 3-Oxotetradecanoyl-[acp] + NADPH + H+ (R04566, EC 1.1.1.100). Catalysed by 3-oxoacyl-[acyl-carrier protein] reductase: CP974_03215, fabG, CP974_05545, CP974_12715, CP974_19460.
- Tetradecanoyl-[acp] + Malonyl-[acyl-carrier protein] => 3-Oxohexadecanoyl-[acp]. Tetradecanoyl-[acp] + Malonyl-[acyl-carrier protein] <=> 3-Oxohexadecanoyl-[acp] + CO2 + Acyl-carrier protein (R04968, EC 2.3.1.179). Catalysed by 3-oxoacyl-[acyl-carrier-protein] synthase II: fabF.
- 3-Oxohexadecanoyl-[acp] => (3R)-3-Hydroxypalmitoyl-[acyl-carrier protein]. (3R)-3-Hydroxypalmitoyl-[acyl-carrier protein] + NADP+ <=> 3-Oxohexadecanoyl-[acp] + NADPH + H+ (R04543, EC 1.1.1.100). Catalysed by 3-oxoacyl-[acyl-carrier protein] reductase: CP974_03215, fabG, CP974_05545, CP974_12715, CP974_19460.
- Hexadecanoic acid => Palmitoyl-CoA. ATP + Hexadecanoic acid + CoA <=> AMP + Palmitoyl-CoA + Diphosphate (R01280, EC 6.2.1.3). Catalysed by long-chain-fatty-acid---CoA ligase: CP974_07245, CP974_09175, CP974_26555.
- Hexadecanoyl-[acp] => 3-Oxostearoyl-[acp]. Hexadecanoyl-[acp] + Malonyl-[acyl-carrier protein] <=> 3-Oxostearoyl-[acp] + Acyl-carrier protein + CO2 (R07762, EC 2.3.1.179). Catalysed by 3-oxoacyl-[acyl-carrier-protein] synthase II: fabF.
- 3-Oxostearoyl-[acp] => (3R)-3-Hydroxyoctadecanoyl-[acyl-carrier protein]. 3-Oxostearoyl-[acp] + NADPH + H+ <=> (3R)-3-Hydroxyoctadecanoyl-[acyl-carrier protein] + NADP+ (R07763, EC 1.1.1.100). Catalysed by 3-oxoacyl-[acyl-carrier protein] reductase: CP974_03215, fabG, CP974_05545, CP974_12715, CP974_19460.
- Links Octadecanoyl-[acyl-carrier protein] and Oleoyl-[acyl-carrier protein]. Octadecanoyl-[acyl-carrier protein] + 2 Reduced ferredoxin + Oxygen + 2 H+ <=> Oleoyl-[acyl-carrier protein] + 2 Oxidized ferredoxin + 2 H2O (R03370, EC 1.14.19.2). Catalysed by acyl-[acyl-carrier protein] desaturase: CP974_26730.
- Links Stearoyl-CoA and Oleoyl-CoA. Stearoyl-CoA + 2 Ferrocytochrome b5 + Oxygen + 2 H+ <=> Oleoyl-CoA + 2 Ferricytochrome b5 + 2 H2O (R02222, EC 1.14.19.1). Catalysed by stearoyl-CoA desaturase (Delta-9 desaturase): CP974_11885.

Modules complete in this genome
- beta-Oxidation, acyl-CoA synthesis (M00086)
- beta-Oxidation (M00087)
